One subsystem of AGORA2 Streptococcus agalactiae FSL S3 062, a genome-scale metabolic model of Streptococcus agalactiae FSL S3 062, version 2.01: 6 reactions and 4 genes.

reaction | equation | compartment | EC | gene rule | PMID
5-Hydroxy-L-Tryptophan Decarboxy-Lyase | 5-hydroxy-L-tryptophan + proton => Carbon dioxide + Serotonin | cytosol | 4.1.1.28 | SAG0011_RS0105035 or WP_000019272.1 | -
5-Hydroxykynurenamine Decarboxy-Lyase | 5-hydroxykynurenine + proton => 5-Hydroxykynurenamine + Carbon dioxide | cytosol | 4.1.1.28 | SAG0011_RS0105035 or WP_000019272.1 | -
Acetyl Coenzyme A C-Acetyltransferase | 2 Acetyl-CoA <=> Acetoacetyl-CoA + Coenzyme A | cytosol | 2.3.1.9 | - | -
5-(2-Formylethyl)-4,6-dihydroxypicolinate: NADP+ Oxidoreductase | 5-(beta-Formylethyl)-4,6-dihydroxypicolinate + Water + Nicotinamide adenine dinucleotide phosphate <=> 5-(beta-Carboxyethyl)-4,6-dihydroxypicolinate + 2 proton + Nicotinamide adenine dinucleotide phosphate - reduced | cytosol | - | WP_000542446.1 or SAG0011_RS0107205 | -
5-(2-Formylethyl)-4,6-dihydroxypicolinate: NAD+ Oxidoreductase | 5-(beta-Formylethyl)-4,6-dihydroxypicolinate + Water + Nicotinamide adenine dinucleotide <=> 5-(beta-Carboxyethyl)-4,6-dihydroxypicolinate + 2 proton + Nicotinamide adenine dinucleotide - reduced | cytosol | - | WP_000542446.1 or SAG0011_RS0107205 | -
L-Tryptophan Decarboxy-Lyase | proton + L-tryptophan => Carbon dioxide + Tryptamine | cytosol | 4.1.1.28 | WP_000019272.1 or SAG0011_RS0105035 | -

Subsystem: Tryptophan metabolism